sboModelWorkspacePostProteins (franciscozorrilla/Chalmers-iGEM2018): Phenylalanine, tyrosine and tryptophan biosynthesis
Organism: Saccharomyces cerevisiae S288C
31 reactions and 19 genes.

1. 2-deoxy-D-arabino-heptulosonate 7-phosphate synthetase (r_0020), EC 2.5.1.54
   D-erythrose 4-phosphate + H2O + phosphoenolpyruvate => 7-phospho-2-dehydro-3-deoxy-D-arabino-heptonic acid + phosphate  (mitochondrion)
   Genes: ARO3 [YDR035W] or ARO4 [YBR249C]

2. 3-deoxy-D-arabino-heptulosonate 7-phosphate synthetase (r_0042), EC 2.5.1.54
   D-erythrose 4-phosphate + H2O + phosphoenolpyruvate => 7-phospho-2-dehydro-3-deoxy-D-arabino-heptonic acid + phosphate  (cytoplasm)
   Genes: ARO4 [YBR249C] or ARO3 [YDR035W]

3. 3-dehydroquinate synthase (r_0040), EC 1.1.1.25, 2.5.1.19, 2.7.1.71, 4.2.1.10, 4.2.3.4
   7-phospho-2-dehydro-3-deoxy-D-arabino-heptonic acid => 3-dehydroquinate + phosphate  (cytoplasm)
   Genes: ARO1 [YDR127W]

4. 3-dehydroquinate dehydratase (r_0039), EC 1.1.1.25, 2.5.1.19, 2.7.1.71, 4.2.1.10, 4.2.3.4
   3-dehydroquinate => 3-dehydroshikimate + H2O  (cytoplasm)
   Genes: ARO1 [YDR127W]

5. shikimate dehydrogenase (r_0996), EC 1.1.1.25, 2.5.1.19, 2.7.1.71, 4.2.1.10, 4.2.3.4
   3-dehydroshikimate + H+ + NADPH => NADP(+) + shikimate  (cytoplasm)
   Genes: ARO1 [YDR127W]

6. prephenate dehydrogenase (NADP) (r_0939), EC 1.3.1.13
   NADP(+) + prephenate => 3-(4-hydroxyphenyl)pyruvate + CO2 + NADPH  (cytoplasm)
   Genes: TYR1 [YBR166C]

7. tyrosine transaminase (r_1063), EC 2.6.1.39, 2.6.1.57
   3-(4-hydroxyphenyl)pyruvate + L-glutamate <=> 2-oxoglutarate + L-tyrosine  (cytoplasm)
   Genes: ARO8 [YGL202W]

8. 2-aminoadipate transaminase (r_0018), EC 2.6.1.39, 2.6.1.57, 2.6.1.7
   2-oxoadipic acid + L-glutamate <=> 2-oxoglutarate + L-2-aminoadipate  (cytoplasm)
   Genes: YER152C or ARO8 [YGL202W] or BNA3 [YJL060W]

9. aspartate transaminase (r_0216), EC 2.6.1.1
   2-oxoglutarate + L-aspartate <=> L-glutamate + oxaloacetate  (cytoplasm)
   Genes: AAT2 [YLR027C]

10. histidinol-phosphate transaminase (r_0538), EC 2.6.1.9
   3-(imidazol-4-yl)-2-oxopropyl dihydrogen phosphate + L-glutamate => 2-oxoglutarate + L-histidinol phosphate  (cytoplasm)
   Genes: HIS5 [YIL116W]

11. L-erythro-4-hydroxyglutamate:2-oxoglutarate aminotransferase (r_0681), EC 2.6.1.1
   2-oxoglutarate + erythro-4-hydroxy-L-glutamic acid => 4-hydroxy-2-oxoglutarate + L-glutamate  (cytoplasm)
   Genes: AAT2 [YLR027C]

12. phenylalanine transaminase (r_0851), EC 2.6.1.39, 2.6.1.57
   2-oxoglutarate + L-phenylalanine <=> keto-phenylpyruvate + L-glutamate  (cytoplasm)
   Genes: ARO8 [YGL202W]

13. phenylalanine transaminase (r_2117), EC 2.6.1.57, 2.6.1.7
   L-phenylalanine + pyruvate <=> keto-phenylpyruvate + L-alanine  (cytoplasm)
   Genes: ARO9 [YHR137W]

14. tryptophan transaminase (r_2118), EC 2.6.1.57, 2.6.1.7
   keto-phenylpyruvate + L-tryptophan => indole-3-pyruvate + L-phenylalanine  (cytoplasm)
   Genes: ARO9 [YHR137W]

15. tyrosine transaminase (r_2119), EC 2.6.1.57, 2.6.1.7
   3-(4-hydroxyphenyl)pyruvate + L-alanine <=> L-tyrosine + pyruvate  (cytoplasm)
   Genes: ARO9 [YHR137W]

16. tryptophan transaminase (r_1056), EC 2.6.1.39, 2.6.1.57
   2-oxoglutarate + L-tryptophan => indole-3-pyruvate + L-glutamate  (cytoplasm)
   Genes: ARO8 [YGL202W]

17. shikimate kinase (r_0997), EC 1.1.1.25, 2.5.1.19, 2.7.1.71, 4.2.1.10, 4.2.3.4
   ATP + shikimate => 3-phosphoshikimic acid + ADP + H+  (cytoplasm)
   Genes: ARO1 [YDR127W]

18. 3-phosphoshikimate 1-carboxyvinyltransferase (r_0065), EC 1.1.1.25, 2.5.1.19, 2.7.1.71, 4.2.1.10, 4.2.3.4
   3-phosphoshikimic acid + phosphoenolpyruvate => 5-O-(1-carboxyvinyl)-3-phosphoshikimic acid + phosphate  (cytoplasm)
   Genes: ARO1 [YDR127W]

19. chorismate synthase (r_0279), EC 4.2.3.5
   5-O-(1-carboxyvinyl)-3-phosphoshikimic acid => chorismate + phosphate  (cytoplasm)
   Genes: ARO2 [YGL148W]

20. anthranilate synthase (r_0203), EC 4.1.3.27
   chorismate + L-glutamine => anthranilate + H+ + L-glutamate + pyruvate  (cytoplasm)
   Genes: TRP2 [YER090W] and TRP3 [YKL211C]

21. anthranilate phosphoribosyltransferase (r_0202), EC 2.4.2.18
   anthranilate + PRPP => diphosphate + N-(5-phospho-beta-D-ribosyl)anthranilate  (cytoplasm)
   Genes: TRP4 [YDR354W]

22. phosphoribosylanthranilate isomerase (r_0913), EC 5.3.1.24
   N-(5-phospho-beta-D-ribosyl)anthranilate => 1-(2-carboxyphenylamino)-1-deoxy-D-ribulose 5-phosphate  (cytoplasm)
   Genes: TRP1 [YDR007W]

23. indole-3-glycerol-phosphate synthase (r_0566), EC 4.1.1.48, 4.1.3.27
   1-(2-carboxyphenylamino)-1-deoxy-D-ribulose 5-phosphate + H+ => 1-C-(indol-3-yl)glycerol 3-phosphate + CO2 + H2O  (cytoplasm)
   Genes: TRP3 [YKL211C]

24. tryptophan synthase (indoleglycerol phosphate) (r_1055), EC 4.2.1.20
   1-C-(indol-3-yl)glycerol 3-phosphate + L-serine => glyceraldehyde 3-phosphate + H2O + L-tryptophan  (cytoplasm)
   Genes: TRP5 [YGL026C]

25. chorismate mutase (r_0278), EC 5.4.99.5
   chorismate => prephenate  (cytoplasm)
   Genes: ARO7 [YPR060C]

26. prephenate dehydratase (r_0938), EC 4.2.1.51
   H+ + prephenate => CO2 + H2O + keto-phenylpyruvate  (cytoplasm)
   Genes: PHA2 [YNL316C]

27. aspartate transaminase (r_0217), EC 2.6.1.1
   L-glutamate + oxaloacetate => 2-oxoglutarate + L-aspartate  (mitochondrion)
   Genes: AAT1 [YKL106W]

28. L-erythro-4-hydroxyglutamate:2-oxoglutarate aminotransferase (r_0682), EC 2.6.1.1
   2-oxoglutarate + erythro-4-hydroxy-L-glutamic acid => 4-hydroxy-2-oxoglutarate + L-glutamate  (mitochondrion)
   Genes: AAT1 [YKL106W]

29. aspartate transaminase (r_0218), EC 2.6.1.1
   2-oxoglutarate + L-aspartate <=> L-glutamate + oxaloacetate  (peroxisome)
   Genes: AAT2 [YLR027C]

30. tyrosine transaminase (r_1065), EC 2.6.1.1
   3-(4-hydroxyphenyl)pyruvate + L-glutamate => 2-oxoglutarate + L-tyrosine  (peroxisome)
   Genes: AAT2 [YLR027C]

31. L-erythro-4-hydroxyglutamate:2-oxoglutarate aminotransferase (r_0683), EC 2.6.1.1
   2-oxoglutarate + erythro-4-hydroxy-L-glutamic acid => 4-hydroxy-2-oxoglutarate + L-glutamate  (peroxisome)
   Genes: AAT2 [YLR027C]

Genes: YER152C, ARO8, BNA3, ARO3, ARO4, ARO1, TRP4, TRP2, TRP3, AAT2, AAT1, ARO7, ARO2, HIS5, TRP1, PHA2, TYR1, TRP5, ARO9